One subsystem of ecModel_batch (SysBioChalmers/EnzymeConstrained_humanModels), a genome-scale metabolic model of Homo sapiens: 1437 reactions and 67 genes (part 9 of 9).

1275. Fatty Acid Beta Xoidation (C14:1->C12:1), Peroxisomal (arm)
   CoA + H2O + NAD+ + O2 + 5-Tetradecenoyl Coenzyme A => pmet_FAOXC141C121x  (peroxisome)
   Genes: ACAA1 or EHHADH or HSD17B4 or ACOX1

1276. Fatty Acid Beta Xoidation (C14:1->C12:1), Peroxisomal (No1)
   1.8769e-05 prot_P09110 [extracellular] + pmet_FAOXC141C121x [peroxisome] => (3Z)-dodecenoyl-CoA [peroxisome] + acetyl-CoA [peroxisome] + H+ [peroxisome] + H2O2 [peroxisome] + NADH [peroxisome]
   Genes: ACAA1

1277. Fatty Acid Beta Xoidation (C14:1->C12:1), Peroxisomal (No2)
   1.5288e-07 prot_Q08426 [extracellular] + pmet_FAOXC141C121x [peroxisome] => (3Z)-dodecenoyl-CoA [peroxisome] + acetyl-CoA [peroxisome] + H+ [peroxisome] + H2O2 [peroxisome] + NADH [peroxisome]
   Genes: EHHADH

1278. Fatty Acid Beta Xoidation (C14:1->C12:1), Peroxisomal (No3)
   1.4172e-06 prot_P51659 [extracellular] + pmet_FAOXC141C121x [peroxisome] => (3Z)-dodecenoyl-CoA [peroxisome] + acetyl-CoA [peroxisome] + H+ [peroxisome] + H2O2 [peroxisome] + NADH [peroxisome]
   Genes: HSD17B4

1279. Fatty Acid Beta Xoidation (C14:1->C12:1), Peroxisomal (No4)
   12.8601 prot_Q15067 [extracellular] + pmet_FAOXC141C121x [peroxisome] => (3Z)-dodecenoyl-CoA [peroxisome] + acetyl-CoA [peroxisome] + H+ [peroxisome] + H2O2 [peroxisome] + NADH [peroxisome]
   Genes: ACOX1

1280. Fatty Acid Beta Xoidation (C16:1->C14:1), Peroxisomal (No2)
   1.5288e-07 prot_Q08426 [extracellular] + pmet_FAOXC161C141x [peroxisome] => acetyl-CoA [peroxisome] + H+ [peroxisome] + H2O2 [peroxisome] + NADH [peroxisome] + 5-Tetradecenoyl Coenzyme A [peroxisome]
   Genes: EHHADH

1281. Fatty Acid Beta Xoidation (C16:1->C14:1), Peroxisomal (No3)
   1.4172e-06 prot_P51659 [extracellular] + pmet_FAOXC161C141x [peroxisome] => acetyl-CoA [peroxisome] + H+ [peroxisome] + H2O2 [peroxisome] + NADH [peroxisome] + 5-Tetradecenoyl Coenzyme A [peroxisome]
   Genes: HSD17B4

1282. Fatty Acid Beta Xoidation (C16:1->C14:1), Peroxisomal (No4)
   12.8601 prot_Q15067 [extracellular] + pmet_FAOXC161C141x [peroxisome] => acetyl-CoA [peroxisome] + H+ [peroxisome] + H2O2 [peroxisome] + NADH [peroxisome] + 5-Tetradecenoyl Coenzyme A [peroxisome]
   Genes: ACOX1

1283. Fatty Acid Beta Xoidation (C18:1->C16:1), Peroxisomal (No2)
   1.5288e-07 prot_Q08426 [extracellular] + pmet_FAOXC181C161x [peroxisome] => acetyl-CoA [peroxisome] + H+ [peroxisome] + H2O2 [peroxisome] + NADH [peroxisome] + 7-Hexadecenoyl Coenzyme A [peroxisome]
   Genes: EHHADH

1284. Fatty Acid Beta Xoidation (C18:1->C16:1), Peroxisomal (No3)
   1.4172e-06 prot_P51659 [extracellular] + pmet_FAOXC181C161x [peroxisome] => acetyl-CoA [peroxisome] + H+ [peroxisome] + H2O2 [peroxisome] + NADH [peroxisome] + 7-Hexadecenoyl Coenzyme A [peroxisome]
   Genes: HSD17B4

1285. Fatty Acid Beta Xoidation (C18:1->C16:1), Peroxisomal (No4)
   12.8601 prot_Q15067 [extracellular] + pmet_FAOXC181C161x [peroxisome] => acetyl-CoA [peroxisome] + H+ [peroxisome] + H2O2 [peroxisome] + NADH [peroxisome] + 7-Hexadecenoyl Coenzyme A [peroxisome]
   Genes: ACOX1

1286. Fatty Acid Beta Xoidation (C20:1->C18:1), Peroxisomal (No2)
   1.5288e-07 prot_Q08426 [extracellular] + pmet_FAOXC201C181x [peroxisome] => acetyl-CoA [peroxisome] + H+ [peroxisome] + H2O2 [peroxisome] + NADH [peroxisome] + 9-Octadecenoyl Coenzyme A [peroxisome]
   Genes: EHHADH

1287. Fatty Acid Beta Xoidation (C20:1->C18:1), Peroxisomal (No3)
   1.4172e-06 prot_P51659 [extracellular] + pmet_FAOXC201C181x [peroxisome] => acetyl-CoA [peroxisome] + H+ [peroxisome] + H2O2 [peroxisome] + NADH [peroxisome] + 9-Octadecenoyl Coenzyme A [peroxisome]
   Genes: HSD17B4

1288. Fatty Acid Beta Xoidation (C20:1->C18:1), Peroxisomal (No4)
   12.8601 prot_Q15067 [extracellular] + pmet_FAOXC201C181x [peroxisome] => acetyl-CoA [peroxisome] + H+ [peroxisome] + H2O2 [peroxisome] + NADH [peroxisome] + 9-Octadecenoyl Coenzyme A [peroxisome]
   Genes: ACOX1

1289. Fatty Acid Beta Oxidation (C22:1->C20:1), Peroxisomal (No2)
   1.5288e-07 prot_Q08426 [extracellular] + pmet_FAOXC221C201x [peroxisome] => acetyl-CoA [peroxisome] + H+ [peroxisome] + H2O2 [peroxisome] + NADH [peroxisome] + 11-Eicosenoyl Coenzyme A [peroxisome]
   Genes: EHHADH

1290. Fatty Acid Beta Oxidation (C22:1->C20:1), Peroxisomal (No3)
   1.4172e-06 prot_P51659 [extracellular] + pmet_FAOXC221C201x [peroxisome] => acetyl-CoA [peroxisome] + H+ [peroxisome] + H2O2 [peroxisome] + NADH [peroxisome] + 11-Eicosenoyl Coenzyme A [peroxisome]
   Genes: HSD17B4

1291. Fatty Acid Beta Oxidation (C22:1->C20:1), Peroxisomal (No4)
   12.8601 prot_Q15067 [extracellular] + pmet_FAOXC221C201x [peroxisome] => acetyl-CoA [peroxisome] + H+ [peroxisome] + H2O2 [peroxisome] + NADH [peroxisome] + 11-Eicosenoyl Coenzyme A [peroxisome]
   Genes: ACOX1

1292. Fatty Acid Beta Oxidation (C24:1->C22:1), Peroxisomal (No2)
   1.5288e-07 prot_Q08426 [extracellular] + pmet_FAOXC241C221x [peroxisome] => acetyl-CoA [peroxisome] + H+ [peroxisome] + H2O2 [peroxisome] + NADH [peroxisome] + 13-Docosenoyl Coenzyme A [peroxisome]
   Genes: EHHADH

1293. Fatty Acid Beta Oxidation (C24:1->C22:1), Peroxisomal (No3)
   1.4172e-06 prot_P51659 [extracellular] + pmet_FAOXC241C221x [peroxisome] => acetyl-CoA [peroxisome] + H+ [peroxisome] + H2O2 [peroxisome] + NADH [peroxisome] + 13-Docosenoyl Coenzyme A [peroxisome]
   Genes: HSD17B4

1294. Fatty Acid Beta Oxidation (C24:1->C22:1), Peroxisomal (No4)
   12.8601 prot_Q15067 [extracellular] + pmet_FAOXC241C221x [peroxisome] => acetyl-CoA [peroxisome] + H+ [peroxisome] + H2O2 [peroxisome] + NADH [peroxisome] + 13-Docosenoyl Coenzyme A [peroxisome]
   Genes: ACOX1

1295. Fatty Acid Beta Oxidation Trans (C18:2->C16:2), Mitochondrial (arm)
   (6Z,9Z)-octadecadienoyl-CoA + CoA + FAD + H2O + NAD+ => pmet_FAOXTC182TC162m  (mitochondria)
   Genes: ACADVL or HADHA or HADHB

1296. Fatty Acid Beta Oxidation Trans (C18:2->C16:2), Mitochondrial (No1)
   6.825e-06 prot_P49748 [extracellular] + pmet_FAOXTC182TC162m [mitochondria] => acetyl-CoA [mitochondria] + FADH2 [mitochondria] + H+ [mitochondria] + NADH [mitochondria] + Trans7,10-Hexadecadienoyl Coenzyme A [mitochondria]
   Genes: ACADVL

1297. Fatty Acid Beta Oxidation (C16:2->C16:2Oh), Mitochondrial (arm)
   FAD + H2O + Trans7,10-Hexadecadienoyl Coenzyme A => pmet_FAOXC162C162OHm  (mitochondria)
   Genes: ACADVL or HADHA

1298. Fatty Acid Beta Oxidation (C16:2->C16:2Oh), Mitochondrial (No1)
   6.825e-06 prot_P49748 [extracellular] + pmet_FAOXC162C162OHm [mitochondria] => FADH2 [mitochondria] + 3-Hydroxy Trans7,10-Hexadecadienoyl Coenzyme A [mitochondria]
   Genes: ACADVL

1299. Fatty Acid Beta Oxidation (C16:2->C16:2Oh), Mitochondrial (No2)
   2.3837e-06 prot_P40939 [extracellular] + pmet_FAOXC162C162OHm [mitochondria] => FADH2 [mitochondria] + 3-Hydroxy Trans7,10-Hexadecadienoyl Coenzyme A [mitochondria]
   Genes: HADHA

1300. Fatty Acid Beta Oxidation Trans (C16:2->C14:2), Mitochondrial (arm)
   CoA + FAD + H2O + NAD+ + Trans7,10-Hexadecadienoyl Coenzyme A => pmet_FAOXTC162TC142m  (mitochondria)
   Genes: ACADVL or HADHA or HADHB

1301. Fatty Acid Beta Oxidation Trans (C16:2->C14:2), Mitochondrial (No1)
   6.825e-06 prot_P49748 [extracellular] + pmet_FAOXTC162TC142m [mitochondria] => acetyl-CoA [mitochondria] + FADH2 [mitochondria] + H+ [mitochondria] + NADH [mitochondria] + Trans5,8Tetradecadienoyl Coenzyme A [mitochondria]
   Genes: ACADVL

1302. Fatty Acid Beta Oxidation (C14:2->C14:2Oh), Mitochondrial (arm)
   FAD + H2O + Trans5,8Tetradecadienoyl Coenzyme A => pmet_FAOXC142C142OHm  (mitochondria)
   Genes: ACADVL or HADHA

1303. Fatty Acid Beta Oxidation (C14:2->C14:2Oh), Mitochondrial (No1)
   6.825e-06 prot_P49748 [extracellular] + pmet_FAOXC142C142OHm [mitochondria] => FADH2 [mitochondria] + 3-Hydroxy Trans5,8Tetradecadienoyl Coenzyme A [mitochondria]
   Genes: ACADVL

1304. Fatty Acid Beta Oxidation (C14:2->C14:2Oh), Mitochondrial (No2)
   2.3837e-06 prot_P40939 [extracellular] + pmet_FAOXC142C142OHm [mitochondria] => FADH2 [mitochondria] + 3-Hydroxy Trans5,8Tetradecadienoyl Coenzyme A [mitochondria]
   Genes: HADHA

1305. Fatty Acid Beta Oxidation Trans (C14:2->C12:2), Mitochondrial (arm)
   CoA + FAD + H2O + NAD+ + Trans5,8Tetradecadienoyl Coenzyme A => pmet_FAOXTC142TC122m  (mitochondria)
   Genes: ACADVL or HADHA or HADHB

1306. Fatty Acid Beta Oxidation Trans (C14:2->C12:2), Mitochondrial (No1)
   6.825e-06 prot_P49748 [extracellular] + pmet_FAOXTC142TC122m [mitochondria] => acetyl-CoA [mitochondria] + FADH2 [mitochondria] + H+ [mitochondria] + NADH [mitochondria] + Trans3,6Dodecadienoyl Coenzyme A [mitochondria]
   Genes: ACADVL

1307. Isomerization Trans (C12:2), Mitochondrial (No1)
   Trans3,6Dodecadienoyl Coenzyme A [mitochondria] + 1.0175e-05 prot_P42126 [extracellular] => Trans2,6Dodecadienoyl Coenzyme A [mitochondria]
   Genes: ECI1

1308. Fatty Acid Beta Oxidation Trans (C12:2->C10:1), Mitochondrial (arm)
   CoA + H2O + NAD+ + Trans2,6Dodecadienoyl Coenzyme A => pmet_FAOXTC122TC101m  (mitochondria)
   Genes: ECHS1 or HADH or ACAA2

1309. Fatty Acid Beta Oxidation Trans (C12:2->C10:1), Mitochondrial (No1)
   4.9017e-08 prot_P30084 [extracellular] + pmet_FAOXTC122TC101m [mitochondria] => acetyl-CoA [mitochondria] + H+ [mitochondria] + NADH [mitochondria] + Trans4Decenoyl Coenzyme A [mitochondria]
   Genes: ECHS1

1310. Fatty Acid Beta Oxidation Trans (C10:1->C10:2), Mitochondrial (No1)
   FAD [mitochondria] + Trans4Decenoyl Coenzyme A [mitochondria] + 1.4468e-05 prot_P11310 [extracellular] => FADH2 [mitochondria] + Cis2Trans4Decadienoyl Coenzyme A [mitochondria]
   Genes: ACADM

1311. Fatty Acid Beta Oxidation Trans (C10:2->C10:1), Mitochondrial (No1)
   H+ [mitochondria] + NADPH [mitochondria] + Cis2Trans4Decadienoyl Coenzyme A [mitochondria] + 2.924e-05 prot_Q16698 [extracellular] => NADP+ [mitochondria] + trans-3-decenoyl-CoA [mitochondria]
   Genes: DECR1

1312. Fatty Acid Beta Oxidation Trans (C12:2->C10:1), Mitochondrial (No2)
   1.5288e-07 prot_Q16836 [extracellular] + pmet_FAOXTC122TC101m [mitochondria] => acetyl-CoA [mitochondria] + H+ [mitochondria] + NADH [mitochondria] + Trans4Decenoyl Coenzyme A [mitochondria]
   Genes: HADH

1313. Fatty Acid Beta Oxidation Trans (C12:2->C10:1), Mitochondrial (No3)
   1.8769e-05 prot_P42765 [extracellular] + pmet_FAOXTC122TC101m [mitochondria] => acetyl-CoA [mitochondria] + H+ [mitochondria] + NADH [mitochondria] + Trans4Decenoyl Coenzyme A [mitochondria]
   Genes: ACAA2

1314. Fatty Acid Beta Oxidation Trans (C14:2->C12:2), Mitochondrial (No2)
   2.3837e-06 prot_P40939 [extracellular] + pmet_FAOXTC142TC122m [mitochondria] => acetyl-CoA [mitochondria] + FADH2 [mitochondria] + H+ [mitochondria] + NADH [mitochondria] + Trans3,6Dodecadienoyl Coenzyme A [mitochondria]
   Genes: HADHA

1315. Fatty Acid Beta Oxidation Trans (C14:2->C12:2), Mitochondrial (No3)
   1.8769e-05 prot_P55084 [extracellular] + pmet_FAOXTC142TC122m [mitochondria] => acetyl-CoA [mitochondria] + FADH2 [mitochondria] + H+ [mitochondria] + NADH [mitochondria] + Trans3,6Dodecadienoyl Coenzyme A [mitochondria]
   Genes: HADHB

1316. Fatty Acid Beta Oxidation Trans (C16:2->C14:2), Mitochondrial (No2)
   2.3837e-06 prot_P40939 [extracellular] + pmet_FAOXTC162TC142m [mitochondria] => acetyl-CoA [mitochondria] + FADH2 [mitochondria] + H+ [mitochondria] + NADH [mitochondria] + Trans5,8Tetradecadienoyl Coenzyme A [mitochondria]
   Genes: HADHA

1317. Fatty Acid Beta Oxidation Trans (C16:2->C14:2), Mitochondrial (No3)
   1.8769e-05 prot_P55084 [extracellular] + pmet_FAOXTC162TC142m [mitochondria] => acetyl-CoA [mitochondria] + FADH2 [mitochondria] + H+ [mitochondria] + NADH [mitochondria] + Trans5,8Tetradecadienoyl Coenzyme A [mitochondria]
   Genes: HADHB

1318. Hydrolysis of Trans7, 10-Hexadecadienoylcoa to 7Z, 10Z-Hexadecadienoic Acid (arm)
   H2O + Trans7,10-Hexadecadienoyl Coenzyme A => pmet_THEXDDm  (mitochondria)
   Genes: ACOT7 or ACOT8 or ACOT13 or ACOT2

1319. Hydrolysis of Trans7, 10-Hexadecadienoylcoa to 7Z, 10Z-Hexadecadienoic Acid (No1)
   8.4175e-07 prot_O00154 [extracellular] + pmet_THEXDDm [mitochondria] => CoA [mitochondria] + H+ [mitochondria] + 7Z,10Z-Hexadecadienoic Acid [mitochondria]
   Genes: ACOT7

1320. Hydrolysis of Trans7, 10-Hexadecadienoylcoa to 7Z, 10Z-Hexadecadienoic Acid (No2)
   1.5964e-07 prot_O14734 [extracellular] + pmet_THEXDDm [mitochondria] => CoA [mitochondria] + H+ [mitochondria] + 7Z,10Z-Hexadecadienoic Acid [mitochondria]
   Genes: ACOT8

1321. Hydrolysis of Trans7, 10-Hexadecadienoylcoa to 7Z, 10Z-Hexadecadienoic Acid (No3)
   pmet_THEXDDm [mitochondria] + 1.5964e-07 prot_Q9NPJ3 [extracellular] => CoA [mitochondria] + H+ [mitochondria] + 7Z,10Z-Hexadecadienoic Acid [mitochondria]
   Genes: ACOT13

1322. Hydrolysis of Trans7, 10-Hexadecadienoylcoa to 7Z, 10Z-Hexadecadienoic Acid (No4)
   8.4175e-07 prot_P49753 [extracellular] + pmet_THEXDDm [mitochondria] => CoA [mitochondria] + H+ [mitochondria] + 7Z,10Z-Hexadecadienoic Acid [mitochondria]
   Genes: ACOT2

1323. Fatty Acid Beta Oxidation Trans (C18:2->C16:2), Mitochondrial (No2)
   2.3837e-06 prot_P40939 [extracellular] + pmet_FAOXTC182TC162m [mitochondria] => acetyl-CoA [mitochondria] + FADH2 [mitochondria] + H+ [mitochondria] + NADH [mitochondria] + Trans7,10-Hexadecadienoyl Coenzyme A [mitochondria]
   Genes: HADHA

1324. Fatty Acid Beta Oxidation Trans (C18:2->C16:2), Mitochondrial (No3)
   1.8769e-05 prot_P55084 [extracellular] + pmet_FAOXTC182TC162m [mitochondria] => acetyl-CoA [mitochondria] + FADH2 [mitochondria] + H+ [mitochondria] + NADH [mitochondria] + Trans7,10-Hexadecadienoyl Coenzyme A [mitochondria]
   Genes: HADHB

1325. Uptake of Vaccenic Acid (arm)
   ATP [cytosol] + cis-vaccenic acid [extracellular] + CoA [cytosol] => pmet_OCT11EFATP [cytosol]
   Genes: SLC27A5 or SLC27A6 or SLC27A1 or SLC27A2 or SLC27A3 or SLC27A4

1326. Uptake of Vaccenic Acid (No1)
   0.00017815 prot_Q9Y2P5 [extracellular] + pmet_OCT11EFATP [cytosol] => AMP [cytosol] + PPi [cytosol] + 11-Octadecenoyl Coenzyme A [cytosol]
   Genes: SLC27A5

1327. Uptake of Vaccenic Acid (No2)
   0.0095785 prot_Q9Y2P4 [extracellular] + pmet_OCT11EFATP [cytosol] => AMP [cytosol] + PPi [cytosol] + 11-Octadecenoyl Coenzyme A [cytosol]
   Genes: SLC27A6

1328. Uptake of Vaccenic Acid (No3)
   4.6296e-05 prot_Q6PCB7 [extracellular] + pmet_OCT11EFATP [cytosol] => AMP [cytosol] + PPi [cytosol] + 11-Octadecenoyl Coenzyme A [cytosol]
   Genes: SLC27A1

1329. Uptake of Vaccenic Acid (No4)
   0.0095785 prot_O14975 [extracellular] + pmet_OCT11EFATP [cytosol] => AMP [cytosol] + PPi [cytosol] + 11-Octadecenoyl Coenzyme A [cytosol]
   Genes: SLC27A2

1330. Uptake of Vaccenic Acid (No5)
   4.6296e-05 prot_Q5K4L6 [extracellular] + pmet_OCT11EFATP [cytosol] => AMP [cytosol] + PPi [cytosol] + 11-Octadecenoyl Coenzyme A [cytosol]
   Genes: SLC27A3

1331. Uptake of Vaccenic Acid (No6)
   4.6296e-05 prot_Q6P1M0 [extracellular] + pmet_OCT11EFATP [cytosol] => AMP [cytosol] + PPi [cytosol] + 11-Octadecenoyl Coenzyme A [cytosol]
   Genes: SLC27A4

1332. Hydrolysis of Fatty Acyl Coenzyme A (14:1) (No1)
   H2O [cytosol] + Tetradecenoyl Coenzyme A (N-C14:1) [cytosol] + 8.4175e-07 prot_Q86TX2 [extracellular] => (9E)-tetradecenoic acid [cytosol] + CoA [cytosol] + H+ [cytosol]
   Genes: ACOT1

1333. Dehydrogenation of Heptadecanoyl Coa (No1)
   FAD [mitochondria] + heptadecanoyl-CoA [mitochondria] + 0.00012346 prot_P28330 [extracellular] => FADH2 [mitochondria] + Trans-Delta-2-Heptadecanoyl Coenzyme A [mitochondria]
   Genes: ACADL

1334. Hydrolysis of Heptadecenoyl Coa (arm)
   H2O + Trans-Delta-2-Heptadecanoyl Coenzyme A => pmet_HPDECEm  (mitochondria)
   Genes: ACOT7 or ACOT8 or ACOT13 or ACOT2

1335. Hydrolysis of Heptadecenoyl Coa (No1)
   8.4175e-07 prot_O00154 [extracellular] + pmet_HPDECEm [mitochondria] => CoA [mitochondria] + H+ [mitochondria] + Trans-Delta-2-Heptadecanoic Acid [mitochondria]
   Genes: ACOT7

1336. Hydrolysis of Heptadecenoyl Coa (No2)
   1.5964e-07 prot_O14734 [extracellular] + pmet_HPDECEm [mitochondria] => CoA [mitochondria] + H+ [mitochondria] + Trans-Delta-2-Heptadecanoic Acid [mitochondria]
   Genes: ACOT8

1337. Hydrolysis of Heptadecenoyl Coa (No3)
   1.5964e-07 prot_Q9NPJ3 [extracellular] + pmet_HPDECEm [mitochondria] => CoA [mitochondria] + H+ [mitochondria] + Trans-Delta-2-Heptadecanoic Acid [mitochondria]
   Genes: ACOT13

1338. Hydrolysis of Heptadecenoyl Coa (No4)
   8.4175e-07 prot_P49753 [extracellular] + pmet_HPDECEm [mitochondria] => CoA [mitochondria] + H+ [mitochondria] + Trans-Delta-2-Heptadecanoic Acid [mitochondria]
   Genes: ACOT2

1339. Hydrolysis of Trans, Cis, Cis-2, 11, 14-Eicosatrienoyl Coenzyme A to Trans, Cis, Cis-2, 11, 14-Eicosatrienoic Acid (arm)
   H2O + trans,cis,cis-2,11,14-eicosatrienoyl-CoA => pmet_EIC21114TRc  (cytosol)
   Genes: ACOT7 or ACOT13 or ACOT11 or ACOT1

1340. Hydrolysis of Trans, Cis, Cis-2, 11, 14-Eicosatrienoyl Coenzyme A to Trans, Cis, Cis-2, 11, 14-Eicosatrienoic Acid (No1)
   8.4175e-07 prot_O00154 [extracellular] + pmet_EIC21114TRc [cytosol] => CoA [cytosol] + H+ [cytosol] + Trans,Cis,Cis-2,11,14-Eicosatrienoic Acid [cytosol]
   Genes: ACOT7

1341. Hydrolysis of Trans, Cis, Cis-2, 11, 14-Eicosatrienoyl Coenzyme A to Trans, Cis, Cis-2, 11, 14-Eicosatrienoic Acid (No2)
   1.5964e-07 prot_Q9NPJ3 [extracellular] + pmet_EIC21114TRc [cytosol] => CoA [cytosol] + H+ [cytosol] + Trans,Cis,Cis-2,11,14-Eicosatrienoic Acid [cytosol]
   Genes: ACOT13

1342. Hydrolysis of Trans, Cis, Cis-2, 11, 14-Eicosatrienoyl Coenzyme A to Trans, Cis, Cis-2, 11, 14-Eicosatrienoic Acid (No3)
   pmet_EIC21114TRc [cytosol] + 1.5964e-07 prot_Q8WXI4 [extracellular] => CoA [cytosol] + H+ [cytosol] + Trans,Cis,Cis-2,11,14-Eicosatrienoic Acid [cytosol]
   Genes: ACOT11

1343. Hydrolysis of Trans, Cis, Cis-2, 11, 14-Eicosatrienoyl Coenzyme A to Trans, Cis, Cis-2, 11, 14-Eicosatrienoic Acid (No4)
   8.4175e-07 prot_Q86TX2 [extracellular] + pmet_EIC21114TRc [cytosol] => CoA [cytosol] + H+ [cytosol] + Trans,Cis,Cis-2,11,14-Eicosatrienoic Acid [cytosol]
   Genes: ACOT1

1344. Transport into the Mitochondria (Carnitine)
   ocosatetraenoylcarnitine [cytosol] => ocosatetraenoylcarnitine [mitochondria]
   Genes: SLC25A20

1345. Transport into the Mitochondria (Carnitine) (reversible)
   ocosatetraenoylcarnitine [mitochondria] => ocosatetraenoylcarnitine [cytosol]
   Genes: SLC25A20

1346. Transport into the Mitochondria (Carnitine)
   eicosanoylcarnitine [cytosol] => eicosanoylcarnitine [mitochondria]
   Genes: SLC25A20

1347. Transport into the Mitochondria (Carnitine) (reversible)
   eicosanoylcarnitine [mitochondria] => eicosanoylcarnitine [cytosol]
   Genes: SLC25A20

1348. C160 Transport into the Mitochondria
   L-palmitoylcarnitine [cytosol] => L-palmitoylcarnitine [mitochondria]
   Genes: SLC25A20

1349. C160 Transport into the Mitochondria (reversible)
   L-palmitoylcarnitine [mitochondria] => L-palmitoylcarnitine [cytosol]
   Genes: SLC25A20

1350. C161 Transport into the Mitochondria, EC 2.3.1.21
   palmitoleoyl-carnitine [cytosol] => palmitoleoyl-carnitine [mitochondria]
   Genes: SLC25A20

1351. C161 Transport into the Mitochondria (reversible), EC 2.3.1.21
   palmitoleoyl-carnitine [mitochondria] => palmitoleoyl-carnitine [cytosol]
   Genes: SLC25A20

1352. C180 Transport into the Mitochondria
   stearoylcarnitine [cytosol] => stearoylcarnitine [mitochondria]
   Genes: SLC25A20

1353. C180 Transport into the Mitochondria (reversible)
   stearoylcarnitine [mitochondria] => stearoylcarnitine [cytosol]
   Genes: SLC25A20

1354. Arachidonic Acid Transport into the Mitochondria
   arachidonyl-carnitine [cytosol] => arachidonyl-carnitine [mitochondria]
   Genes: SLC25A20

1355. Arachidonic Acid Transport into the Mitochondria (reversible)
   arachidonyl-carnitine [mitochondria] => arachidonyl-carnitine [cytosol]
   Genes: SLC25A20

1356. Transport into the Mitochondria (Carnitine)
   (7Z,10Z,13Z,16Z,19Z)-docosapentaenoylcarnitine [cytosol] => (7Z,10Z,13Z,16Z,19Z)-docosapentaenoylcarnitine [mitochondria]
   Genes: SLC25A20

1357. Transport into the Mitochondria (Carnitine) (reversible)
   (7Z,10Z,13Z,16Z,19Z)-docosapentaenoylcarnitine [mitochondria] => (7Z,10Z,13Z,16Z,19Z)-docosapentaenoylcarnitine [cytosol]
   Genes: SLC25A20

1358. Transport into the Mitochondria (Carnitine), EC 3.5.4.12
   (4Z,7Z,10Z,13Z,16Z)-docosapentaenoylcarnitine [cytosol] => (4Z,7Z,10Z,13Z,16Z)-docosapentaenoylcarnitine [mitochondria]
   Genes: SLC25A20

1359. Transport into the Mitochondria (Carnitine) (reversible), EC 3.5.4.12
   (4Z,7Z,10Z,13Z,16Z)-docosapentaenoylcarnitine [mitochondria] => (4Z,7Z,10Z,13Z,16Z)-docosapentaenoylcarnitine [cytosol]
   Genes: SLC25A20

1360. Transport into the Mitochondria (Carnitine)
   eicosatrienoylcarnitine [cytosol] => eicosatrienoylcarnitine [mitochondria]
   Genes: SLC25A20

1361. Transport into the Mitochondria (Carnitine) (reversible)
   eicosatrienoylcarnitine [mitochondria] => eicosatrienoylcarnitine [cytosol]
   Genes: SLC25A20

1362. Transport of 8Z,11Z,14Z,17Z-Eicosatetraenoylcarnitine, Mitochondrial
   (8Z,11Z,14Z,17Z)-eicosatetraenoylcarnitine [cytosol] => (8Z,11Z,14Z,17Z)-eicosatetraenoylcarnitine [mitochondria]
   Genes: SLC25A20

1363. Transport of 8Z,11Z,14Z,17Z-Eicosatetraenoylcarnitine, Mitochondrial (reversible)
   (8Z,11Z,14Z,17Z)-eicosatetraenoylcarnitine [mitochondria] => (8Z,11Z,14Z,17Z)-eicosatetraenoylcarnitine [cytosol]
   Genes: SLC25A20

1364. Electron Transfer Flavoprotein
   FADH2 + Electron Transfer Flavoprotein Oxidized => FAD + Electron Transfer Flavoprotein Reduced  (mitochondria)
   Genes: ETFB or ETFA

1365. Electron Transfer Flavoprotein-Ubiquinone Oxidoreductase (No1)
   ubiquinone [mitochondria] + Electron Transfer Flavoprotein Reduced [mitochondria] + 3.4125e-06 prot_Q16134 [extracellular] => ubiquinol [mitochondria] + Electron Transfer Flavoprotein Oxidized [mitochondria]
   Genes: ETFDH

1366. Heptadecanoate Transport into the Mitochondria, EC 1.1.1.88
   heptadecanoylcarnitine [cytosol] => heptadecanoylcarnitine [mitochondria]
   Genes: SLC25A20

1367. Heptadecanoate Transport into the Mitochondria (reversible), EC 1.1.1.88
   heptadecanoylcarnitine [mitochondria] => heptadecanoylcarnitine [cytosol]
   Genes: SLC25A20

1368. Transport into the Mitochondria (Carnitine), EC 4.4.1.5
   (6Z,9Z)-octadecadienoylcarnitine [cytosol] => (6Z,9Z)-octadecadienoylcarnitine [mitochondria]
   Genes: SLC25A20

1369. Transport into the Mitochondria (Carnitine) (reversible), EC 4.4.1.5
   (6Z,9Z)-octadecadienoylcarnitine [mitochondria] => (6Z,9Z)-octadecadienoylcarnitine [cytosol]
   Genes: SLC25A20

1370. Transport into the Mitochondria (Carnitine)
   linoleic-carnitine [cytosol] => linoleic-carnitine [mitochondria]
   Genes: SLC25A20

1371. Transport into the Mitochondria (Carnitine) (reversible)
   linoleic-carnitine [mitochondria] => linoleic-carnitine [cytosol]
   Genes: SLC25A20

1372. Transport into the Mitochondria (Carnitine)
   gamma-linolenoylcarnitine [cytosol] => gamma-linolenoylcarnitine [mitochondria]
   Genes: SLC25A20

1373. Transport into the Mitochondria (Carnitine) (reversible)
   gamma-linolenoylcarnitine [mitochondria] => gamma-linolenoylcarnitine [cytosol]
   Genes: SLC25A20

1374. Transport into the Mitochondria from Cytosol (Carnitine)
   O-propanoylcarnitine [cytosol] => O-propanoylcarnitine [mitochondria]
   Genes: SLC25A20

1375. Transport into the Mitochondria from Cytosol (Carnitine) (reversible)
   O-propanoylcarnitine [mitochondria] => O-propanoylcarnitine [cytosol]
   Genes: SLC25A20

1376. Pentadecanoate Transport into the Mitochondria, EC 4.2.1.17
   pentadecanoylcarnitine [cytosol] => pentadecanoylcarnitine [mitochondria]
   Genes: SLC25A20

1377. Pentadecanoate Transport into the Mitochondria (reversible), EC 4.2.1.17
   pentadecanoylcarnitine [mitochondria] => pentadecanoylcarnitine [cytosol]
   Genes: SLC25A20

1378. Transport into the Mitochondria (Carnitine), EC 2.4.99.7
   (6Z,9Z,12Z,15Z)-octadecatetraenoylcarnitine [cytosol] => (6Z,9Z,12Z,15Z)-octadecatetraenoylcarnitine [mitochondria]
   Genes: SLC25A20

1379. Transport into the Mitochondria (Carnitine) (reversible), EC 2.4.99.7
   (6Z,9Z,12Z,15Z)-octadecatetraenoylcarnitine [mitochondria] => (6Z,9Z,12Z,15Z)-octadecatetraenoylcarnitine [cytosol]
   Genes: SLC25A20

1380. Transport into the Mitochondria (Carnitine), EC 1.11.1.7
   (5Z,8Z,11Z,14Z,17Z)-eicosapentaenoylcarnitine [cytosol] => (5Z,8Z,11Z,14Z,17Z)-eicosapentaenoylcarnitine [mitochondria]
   Genes: SLC25A20

1381. Transport into the Mitochondria (Carnitine) (reversible), EC 1.11.1.7
   (5Z,8Z,11Z,14Z,17Z)-eicosapentaenoylcarnitine [mitochondria] => (5Z,8Z,11Z,14Z,17Z)-eicosapentaenoylcarnitine [cytosol]
   Genes: SLC25A20

1382. Transport of Decanoate (N-C10:0) into the E.R. by Diffusion
   decanoic acid [cytosol] => decanoic acid [endoplasmic reticulum]

1383. Transport of Decanoate (N-C10:0) into the E.R. by Diffusion (reversible)
   decanoic acid [endoplasmic reticulum] => decanoic acid [cytosol]

1384. Fatty Acid Omega Oxidation (Mc10->W-Ohmc10), Endoplasmatic Reticulum (arm)
   H+ + NADPH + O2 + decanoic acid => pmet_FAOXMC10OHMC10r  (endoplasmic reticulum)
   Genes: CYP4F2 or CYP4F3

1385. Fatty Acid Omega Oxidation (Mc10->W-Ohmc10), Endoplasmatic Reticulum (No1)
   0.0006065 prot_P78329 [extracellular] + pmet_FAOXMC10OHMC10r [endoplasmic reticulum] => H2O [endoplasmic reticulum] + NADP+ [endoplasmic reticulum] + W-Hydroxydecanoicacid [endoplasmic reticulum]
   Genes: CYP4F2

1386. Transport of W-Hydroxydecanoic Acid by Diffusion
   W-Hydroxydecanoicacid [endoplasmic reticulum] => W-Hydroxydecanoicacid [cytosol]

1387. Transport of W-Hydroxydecanoic Acid by Diffusion (reversible)
   W-Hydroxydecanoicacid [cytosol] => W-Hydroxydecanoicacid [endoplasmic reticulum]

1388. Fatty Acid Omega Oxidation (W-Ohmc10->Dc10) (arm)
   H2O + 2 NAD+ + W-Hydroxydecanoicacid => pmet_FAOXOHMC10DC10c  (cytosol)
   Genes: ALDH3A2 or ADH5

1389. Fatty Acid Omega Oxidation (W-Ohmc10->Dc10) (No1)
   0.00015873 prot_P51648 [extracellular] + pmet_FAOXOHMC10DC10c [cytosol] => 3 H+ [cytosol] + 2 NADH [cytosol] + Sebacicacid [cytosol]
   Genes: ALDH3A2

1390. Fatty Acid Omega Oxidation (W-Ohmc10->Dc10) (No2)
   3.0575e-07 prot_P11766 [extracellular] + pmet_FAOXOHMC10DC10c [cytosol] => 3 H+ [cytosol] + 2 NADH [cytosol] + Sebacicacid [cytosol]
   Genes: ADH5

1391. Fatty Acid Omega Oxidation (Mc10->W-Ohmc10), Endoplasmatic Reticulum (No2)
   9.1075e-06 prot_Q08477 [extracellular] + pmet_FAOXMC10OHMC10r [endoplasmic reticulum] => H2O [endoplasmic reticulum] + NADP+ [endoplasmic reticulum] + W-Hydroxydecanoicacid [endoplasmic reticulum]
   Genes: CYP4F3

1392. Fatty-Acid- Coenzyme A Ligase (No1)
   ATP [cytosol] + CoA [cytosol] + Phytanate [cytosol] + 0.0095785 prot_O14975 [extracellular] => AMP [cytosol] + phytanoyl-CoA [cytosol] + PPi [cytosol]
   Genes: SLC27A2

1393. Fatty-Acid- Coenzyme A Ligase (reversible) (No1)
   AMP [cytosol] + phytanoyl-CoA [cytosol] + PPi [cytosol] + 0.00023148 prot_O14975 [extracellular] => ATP [cytosol] + CoA [cytosol] + Phytanate [cytosol]
   Genes: SLC27A2

1394. Peroxisomal Acyl Coenzyme A Thioesterase (No1)
   H2O [peroxisome] + phytanoyl-CoA [peroxisome] + 8.4175e-07 prot_P49753 [extracellular] => CoA [peroxisome] + H+ [peroxisome] + Phytanate [peroxisome]
   Genes: ACOT2

1395. Fatty Acid Activation (C16Br), Peroxisomal (No1)
   ATP [peroxisome] + CoA [peroxisome] + Phytanate [peroxisome] + 0.0095785 prot_O14975 [extracellular] => AMP [peroxisome] + phytanoyl-CoA [peroxisome] + PPi [peroxisome]
   Genes: SLC27A2

1396. RE1516X (arm)
   FAD + linoleoyl-CoA => pmet_RE1516X  (peroxisome)
   Genes: ACOX3 or ACOX1

1397. RE1516X (No1)
   12.8601 prot_O15254 [extracellular] + pmet_RE1516X [peroxisome] => FADH2 [peroxisome] + trans,cis,cis-2,9,12-octadecatrienoyl-CoA [peroxisome]
   Genes: ACOX3

1398. RE1516X (reversible) (arm)
   FADH2 + trans,cis,cis-2,9,12-octadecatrienoyl-CoA => pmet_RE1516X_REV  (peroxisome)
   Genes: ACOX3 or ACOX1

1399. RE1516X (reversible) (No1)
   12.8601 prot_O15254 [extracellular] + pmet_RE1516X_REV [peroxisome] => FAD [peroxisome] + linoleoyl-CoA [peroxisome]
   Genes: ACOX3

1400. RE1516X (reversible) (No2)
   12.8601 prot_Q15067 [extracellular] + pmet_RE1516X_REV [peroxisome] => FAD [peroxisome] + linoleoyl-CoA [peroxisome]
   Genes: ACOX1

1401. RE1516X (No2)
   12.8601 prot_Q15067 [extracellular] + pmet_RE1516X [peroxisome] => FADH2 [peroxisome] + trans,cis,cis-2,9,12-octadecatrienoyl-CoA [peroxisome]
   Genes: ACOX1

1402. RE1517X (arm)
   cis,cis-palmito-7,10-dienoyl-CoA + FAD => pmet_RE1517X  (peroxisome)
   Genes: ACOX3 or ACOX1

1403. RE1517X (No1)
   12.8601 prot_O15254 [extracellular] + pmet_RE1517X [peroxisome] => FADH2 [peroxisome] + trans,cis,cis-2,7,10-hexadecatrienoyl-CoA [peroxisome]
   Genes: ACOX3

1404. RE1517X (reversible) (arm)
   FADH2 + trans,cis,cis-2,7,10-hexadecatrienoyl-CoA => pmet_RE1517X_REV  (peroxisome)
   Genes: ACOX3 or ACOX1

1405. RE1517X (reversible) (No1)
   12.8601 prot_O15254 [extracellular] + pmet_RE1517X_REV [peroxisome] => cis,cis-palmito-7,10-dienoyl-CoA [peroxisome] + FAD [peroxisome]
   Genes: ACOX3

1406. RE1517X (reversible) (No2)
   12.8601 prot_Q15067 [extracellular] + pmet_RE1517X_REV [peroxisome] => cis,cis-palmito-7,10-dienoyl-CoA [peroxisome] + FAD [peroxisome]
   Genes: ACOX1

1407. RE1517X (No2)
   12.8601 prot_Q15067 [extracellular] + pmet_RE1517X [peroxisome] => FADH2 [peroxisome] + trans,cis,cis-2,7,10-hexadecatrienoyl-CoA [peroxisome]
   Genes: ACOX1

1408. RE1518X (arm)
   cis,cis-myristo-5,8-dienoyl-CoA + FAD => pmet_RE1518X  (peroxisome)
   Genes: ACOX3 or ACOX1

1409. RE1518X (No1)
   12.8601 prot_O15254 [extracellular] + pmet_RE1518X [peroxisome] => FADH2 [peroxisome] + trans-2-cis,cis-5,8-tetradecatrienoyl-CoA [peroxisome]
   Genes: ACOX3

1410. RE1518X (reversible) (arm)
   FADH2 + trans-2-cis,cis-5,8-tetradecatrienoyl-CoA => pmet_RE1518X_REV  (peroxisome)
   Genes: ACOX3 or ACOX1

1411. RE1518X (reversible) (No1)
   12.8601 prot_O15254 [extracellular] + pmet_RE1518X_REV [peroxisome] => cis,cis-myristo-5,8-dienoyl-CoA [peroxisome] + FAD [peroxisome]
   Genes: ACOX3

1412. RE1518X (reversible) (No2)
   12.8601 prot_Q15067 [extracellular] + pmet_RE1518X_REV [peroxisome] => cis,cis-myristo-5,8-dienoyl-CoA [peroxisome] + FAD [peroxisome]
   Genes: ACOX1

1413. RE1518X (No2)
   12.8601 prot_Q15067 [extracellular] + pmet_RE1518X [peroxisome] => FADH2 [peroxisome] + trans-2-cis,cis-5,8-tetradecatrienoyl-CoA [peroxisome]
   Genes: ACOX1

1414. Dodecenoyl Coenzyme A Isomerase (arm)
   cis,cis-3,6-dodecadienoyl-CoA => pmet_RE1573X  (peroxisome)
   Genes: EHHADH or ECI2

1415. Dodecenoyl Coenzyme A Isomerase (No1)
   1.5288e-07 prot_Q08426 [extracellular] + pmet_RE1573X [peroxisome] => trans,cis-lauro-2,6-dienoyl-CoA [peroxisome]
   Genes: EHHADH

1416. Dodecenoyl Coenzyme A Isomerase (reversible) (arm)
   trans,cis-lauro-2,6-dienoyl-CoA => pmet_RE1573X_REV  (peroxisome)
   Genes: EHHADH or ECI2

1417. Dodecenoyl Coenzyme A Isomerase (reversible) (No1)
   1.5288e-07 prot_Q08426 [extracellular] + pmet_RE1573X_REV [peroxisome] => cis,cis-3,6-dodecadienoyl-CoA [peroxisome]
   Genes: EHHADH

1418. Dodecenoyl Coenzyme A Isomerase (reversible) (No2)
   1.0175e-05 prot_O75521 [extracellular] + pmet_RE1573X_REV [peroxisome] => cis,cis-3,6-dodecadienoyl-CoA [peroxisome]
   Genes: ECI2

1419. Dodecenoyl Coenzyme A Isomerase (No2)
   1.0175e-05 prot_O75521 [extracellular] + pmet_RE1573X [peroxisome] => trans,cis-lauro-2,6-dienoyl-CoA [peroxisome]
   Genes: ECI2

1420. RE2913X (arm)
   FAD + palmitoleoyl-CoA => pmet_RE2913X  (peroxisome)
   Genes: ACOX3 or ACOX1

1421. RE2913X (No1)
   12.8601 prot_O15254 [extracellular] + pmet_RE2913X [peroxisome] => FADH2 [peroxisome] + trans,cis-hexadeca-2,9-dienoyl-CoA [peroxisome]
   Genes: ACOX3

1422. RE2913X (reversible) (arm)
   FADH2 + trans,cis-hexadeca-2,9-dienoyl-CoA => pmet_RE2913X_REV  (peroxisome)
   Genes: ACOX3 or ACOX1

1423. RE2913X (reversible) (No1)
   12.8601 prot_O15254 [extracellular] + pmet_RE2913X_REV [peroxisome] => FAD [peroxisome] + palmitoleoyl-CoA [peroxisome]
   Genes: ACOX3

1424. RE2913X (reversible) (No2)
   12.8601 prot_Q15067 [extracellular] + pmet_RE2913X_REV [peroxisome] => FAD [peroxisome] + palmitoleoyl-CoA [peroxisome]
   Genes: ACOX1

1425. RE2913X (No2)
   12.8601 prot_Q15067 [extracellular] + pmet_RE2913X [peroxisome] => FADH2 [peroxisome] + trans,cis-hexadeca-2,9-dienoyl-CoA [peroxisome]
   Genes: ACOX1

1426. RE2914X (arm)
   (7Z)-tetradecenoyl-CoA + FAD => pmet_RE2914X  (peroxisome)
   Genes: ACOX3 or ACOX1

1427. RE2914X (No1)
   12.8601 prot_O15254 [extracellular] + pmet_RE2914X [peroxisome] => FADH2 [peroxisome] + trans,cis-myristo-2,7-dienoyl-CoA [peroxisome]
   Genes: ACOX3

1428. RE2914X (reversible) (arm)
   FADH2 + trans,cis-myristo-2,7-dienoyl-CoA => pmet_RE2914X_REV  (peroxisome)
   Genes: ACOX3 or ACOX1

1429. RE2914X (reversible) (No1)
   12.8601 prot_O15254 [extracellular] + pmet_RE2914X_REV [peroxisome] => (7Z)-tetradecenoyl-CoA [peroxisome] + FAD [peroxisome]
   Genes: ACOX3

1430. RE2914X (reversible) (No2)
   12.8601 prot_Q15067 [extracellular] + pmet_RE2914X_REV [peroxisome] => (7Z)-tetradecenoyl-CoA [peroxisome] + FAD [peroxisome]
   Genes: ACOX1

1431. RE2914X (No2)
   12.8601 prot_Q15067 [extracellular] + pmet_RE2914X [peroxisome] => FADH2 [peroxisome] + trans,cis-myristo-2,7-dienoyl-CoA [peroxisome]
   Genes: ACOX1

1432. Phytanoyl Coenzyme A Dioxygenase (No1)
   AKG [peroxisome] + O2 [peroxisome] + 3(S)-Phytanoyl Coenzyme A [peroxisome] + 9.8666 prot_O14832 [extracellular] => CO2 [peroxisome] + succinate [peroxisome] + 3(S)-2-Hydroxyphytanoyl Coenzyme A [peroxisome]
   Genes: PHYH

1433. Phytanate- Coenzyme A Ligase (No1)
   ATP [peroxisome] + CoA [peroxisome] + phytanic acid [peroxisome] + 0.0095785 prot_O14975 [extracellular] => AMP [peroxisome] + PPi [peroxisome] + 3(S)-Phytanoyl Coenzyme A [peroxisome]
   Genes: SLC27A2

1434. Phytanate- Coenzyme A Ligase (reversible) (No1)
   AMP [peroxisome] + PPi [peroxisome] + 3(S)-Phytanoyl Coenzyme A [peroxisome] + 0.00023148 prot_O14975 [extracellular] => ATP [peroxisome] + CoA [peroxisome] + phytanic acid [peroxisome]
   Genes: SLC27A2

1435. RE3147R (No1)
   (4Z,7Z,10Z,13Z,16Z,19Z)-docosahexaenoyl-CoA [endoplasmic reticulum] + 3 H+ [endoplasmic reticulum] + NADPH [endoplasmic reticulum] + 3.8052e-06 prot_Q9BW60 [extracellular] => (7Z,10Z,13Z,16Z)-docosatetraenoyl-CoA [endoplasmic reticulum] + NADP+ [endoplasmic reticulum]
   Genes: ELOVL1

1436. RE3147R (reversible) (No1)
   (7Z,10Z,13Z,16Z)-docosatetraenoyl-CoA [endoplasmic reticulum] + NADP+ [endoplasmic reticulum] + 1.4172e-07 prot_Q9BW60 [extracellular] => (4Z,7Z,10Z,13Z,16Z,19Z)-docosahexaenoyl-CoA [endoplasmic reticulum] + 3 H+ [endoplasmic reticulum] + NADPH [endoplasmic reticulum]
   Genes: ELOVL1

Boundary reactions, cytosol, closed by default: Tetradecadienoyl Coenzyme A.

Subsystem: Fatty acid oxidation